Carbon metabolism - Hungateiclostridiaceae bacterium KB18
KEGG pathway ruk01200
Organism: Hungateiclostridiaceae bacterium KB18 (Prokaryotes > Bacteria > Clostridia > unclassified Oscillospiraceae)
Genes are placed on KEGG's reference pathway by orthology. The organism may not use every step.
Class: Pathway map

[Glycolysis (Embden-Meyerhof pathway), glucose => pyruvate (module M00001, complete in this genome)]
1. alpha-D-Glucose => alpha-D-Glucose 6-phosphate. ATP + alpha-D-Glucose <=> ADP + alpha-D-Glucose 6-phosphate (R01786, EC 2.7.1.2). Catalysed by glucokinase: A4V00_00485.
2. alpha-D-Glucose 6-phosphate <=> D-Fructose 6-phosphate (R13199, EC 5.3.1.9). Catalysed by glucose-6-phosphate isomerase: A4V00_04770.
3. D-Fructose 6-phosphate => D-Fructose 1,6-bisphosphate. ATP + D-Fructose 6-phosphate <=> ADP + D-Fructose 1,6-bisphosphate (R00756, EC 2.7.1.11). Catalysed by 6-phosphofructokinase 1: A4V00_18900; ATP-dependent phosphofructokinase / diphosphate-dependent phosphofructokinase: A4V00_00665.
4. D-Fructose 1,6-bisphosphate <=> Glycerone phosphate + D-Glyceraldehyde 3-phosphate (R01068, EC 4.1.2.13). Catalysed by fructose-bisphosphate aldolase, class II: A4V00_03510, A4V00_16635.
5. Glycerone phosphate <=> D-Glyceraldehyde 3-phosphate. D-Glyceraldehyde 3-phosphate <=> Glycerone phosphate (R01015, EC 5.3.1.1). Catalysed by triosephosphate isomerase (TIM): A4V00_04645.
6. D-Glyceraldehyde 3-phosphate <=> 3-Phospho-D-glyceroyl phosphate. D-Glyceraldehyde 3-phosphate + Orthophosphate + NAD+ <=> 3-Phospho-D-glyceroyl phosphate + NADH + H+ (R01061, EC 1.2.1.12). Catalysed by glyceraldehyde 3-phosphate dehydrogenase (phosphorylating): A4V00_14610.
7. 3-Phospho-D-glyceroyl phosphate <=> 3-Phospho-D-glycerate. Reaction R01512. No gene is listed for this step.
8. 3-Phospho-D-glycerate <=> 2-Phospho-D-glycerate. 2-Phospho-D-glycerate <=> 3-Phospho-D-glycerate (R01518, EC 5.4.2.12). Catalysed by 2,3-bisphosphoglycerate-independent phosphoglycerate mutase: A4V00_04655.
9. 2-Phospho-D-glycerate <=> Phosphoenolpyruvate. 2-Phospho-D-glycerate <=> Phosphoenolpyruvate + H2O (R00658, EC 4.2.1.11). Catalysed by enolase 1/2/3: A4V00_02315.
10. Phosphoenolpyruvate => Pyruvate. ATP + Pyruvate <=> ADP + Phosphoenolpyruvate (R00200, EC 2.7.1.40). Catalysed by pyruvate kinase: A4V00_08195.

[Citrate cycle, first carbon oxidation, oxaloacetate => 2-oxoglutarate (module M00010, complete in this genome)]
1. Oxaloacetate + Acetyl-CoA <=> Citrate. Citrate + CoA <=> Acetyl-CoA + H2O + Oxaloacetate (R00351, EC 2.3.3.1). Catalysed by citrate synthase: A4V00_07375, A4V00_14600.
2. Citrate => Isocitrate. Citrate <=> cis-Aconitate + H2O (R01325, EC 4.2.1.3). Catalysed by aconitate hydratase: A4V00_04025. Then: Isocitrate <=> cis-Aconitate + H2O (R01900, EC 4.2.1.3). Catalysed by aconitate hydratase: A4V00_04025. Alternatively: Citrate <=> Isocitrate (R01324, EC 4.2.1.3). Catalysed by aconitate hydratase: A4V00_04025.
3. Isocitrate => 2-Oxoglutarate. Isocitrate + NADP+ <=> Oxalosuccinate + NADPH + H+ (R01899, EC 1.1.1.42). Catalysed by isocitrate dehydrogenase: A4V00_04030. Then: Oxalosuccinate <=> 2-Oxoglutarate + CO2 (R00268, EC 1.1.1.42). Catalysed by isocitrate dehydrogenase: A4V00_04030. Alternatively: Isocitrate + NADP+ <=> 2-Oxoglutarate + CO2 + NADPH + H+ (R00267, EC 1.1.1.42). Catalysed by isocitrate dehydrogenase: A4V00_04030.

[Cysteine biosynthesis, serine => cysteine (module M00021, complete in this genome)]
1. L-Serine => O-Acetyl-L-serine. L-Serine + Acetyl-CoA <=> O-Acetyl-L-serine + CoA (R00586, EC 2.3.1.30). Catalysed by serine O-acetyltransferase: A4V00_12200.
2. O-Acetyl-L-serine + Hydrogen sulfide => L-Cysteine. O-Acetyl-L-serine + Hydrogen sulfide <=> L-Cysteine + Acetate (R00897, EC 2.5.1.47). Catalysed by cysteine synthase: A4V00_08270.

[Phosphate acetyltransferase-acetate kinase pathway, acetyl-CoA => acetate (module M00579, complete in this genome)]
1. Acetyl-CoA <=> Acetyl phosphate. Acetyl-CoA + Orthophosphate <=> CoA + Acetyl phosphate (R00230, EC 2.3.1.8). Catalysed by putative phosphotransacetylase: A4V00_00820.
2. Acetyl phosphate <=> Acetate. ATP + Acetate <=> ADP + Acetyl phosphate (R00315, EC 2.7.2.1). Catalysed by acetate kinase: A4V00_06255.

[Reductive pentose phosphate cycle (Calvin cycle) (module M00165, partly present)]
1. CO2 + D-Ribulose 1,5-bisphosphate => 3-Phospho-D-glycerate. Reaction R00024. No gene is listed for this step.
2. 3-Phospho-D-glycerate <=> 3-Phospho-D-glyceroyl phosphate. Reaction R01512. No gene is listed for this step.
3. 3-Phospho-D-glyceroyl phosphate <=> D-Glyceraldehyde 3-phosphate. Reaction R01061 (A4V00_14610), as in step 6 of module M00001.
4. D-Glyceraldehyde 3-phosphate <=> Glycerone phosphate. Reaction R01015 (A4V00_04645), as in step 5 of module M00001.
5. D-Glyceraldehyde 3-phosphate + Glycerone phosphate <=> D-Fructose 1,6-bisphosphate. Reaction R01068 (A4V00_03510, A4V00_16635), as in step 4 of module M00001.
6. D-Fructose 1,6-bisphosphate => D-Fructose 6-phosphate. Reaction R00762. No gene is listed for this step.
7. D-Fructose 6-phosphate + D-Glyceraldehyde 3-phosphate <=> D-Erythrose 4-phosphate + D-Xylulose 5-phosphate (R01067, EC 2.2.1.1). Catalysed by transketolase: A4V00_01685, A4V00_01690, A4V00_05940, A4V00_05945, A4V00_16870, A4V00_16875.
8. D-Erythrose 4-phosphate + Glycerone phosphate => Sedoheptulose 1,7-bisphosphate. Sedoheptulose 1,7-bisphosphate <=> Glycerone phosphate + D-Erythrose 4-phosphate (R01829, EC 4.1.2.13). Catalysed by fructose-bisphosphate aldolase, class II: A4V00_03510, A4V00_16635.
9. From the product of step 7: D-Erythrose 4-phosphate + D-Fructose 6-phosphate <=> Sedoheptulose 7-phosphate + D-Glyceraldehyde 3-phosphate. Reaction R08575. No gene is listed for this step.
10. From the product of step 8: Sedoheptulose 1,7-bisphosphate => Sedoheptulose 7-phosphate. Reaction R01845. No gene is listed for this step.
11. Sedoheptulose 7-phosphate + D-Glyceraldehyde 3-phosphate <=> D-Ribose 5-phosphate + D-Xylulose 5-phosphate (R01641, EC 2.2.1.1). Catalysed by transketolase: A4V00_01685, A4V00_01690, A4V00_05940, A4V00_05945, A4V00_16870, A4V00_16875.
12. D-Ribose 5-phosphate <=> D-Ribulose 5-phosphate (R01056, EC 5.3.1.6). Catalysed by ribose 5-phosphate isomerase B: A4V00_17930.
13. From the product of step 11: D-Xylulose 5-phosphate <=> D-Ribulose 5-phosphate. D-Ribulose 5-phosphate <=> D-Xylulose 5-phosphate (R01529, EC 5.1.3.1). Catalysed by ribulose-phosphate 3-epimerase: A4V00_09125.
14. D-Ribulose 5-phosphate => D-Ribulose 1,5-bisphosphate. Reaction R01523. No gene is listed for this step.

[Serine biosynthesis, glycerate-3P => serine (module M00020, partly present)]
1. 3-Phospho-D-glycerate => 3-Phosphonooxypyruvate. 3-Phospho-D-glycerate + NAD+ <=> 3-Phosphonooxypyruvate + NADH + H+ (R01513, EC 1.1.1.95). Catalysed by D-3-phosphoglycerate dehydrogenase / 2-oxoglutarate reductase: A4V00_14185.
2. 3-Phosphonooxypyruvate => O-Phospho-L-serine. O-Phospho-L-serine + 2-Oxoglutarate <=> 3-Phosphonooxypyruvate + L-Glutamate (R04173, EC 2.6.1.52). Catalysed by phosphoserine aminotransferase: A4V00_14190.
3. O-Phospho-L-serine => L-Serine. Reaction R00582. No gene is listed for this step.

[Entner-Doudoroff pathway, glucose-6P => glyceraldehyde-3P + pyruvate (module M00008, partly present)]
1. beta-D-Glucose 6-phosphate => D-Glucono-1,5-lactone 6-phosphate. Reaction R02736. No gene is listed for this step.
2. D-Glucono-1,5-lactone 6-phosphate => 6-Phospho-D-gluconate. D-Glucono-1,5-lactone 6-phosphate + H2O <=> 6-Phospho-D-gluconate (R02035, EC 3.1.1.31). Catalysed by 6-phosphogluconolactonase: A4V00_06550.
3. 6-Phospho-D-gluconate => 2-Dehydro-3-deoxy-6-phospho-D-gluconate. Reaction R02036. No gene is listed for this step.
4. 2-Dehydro-3-deoxy-6-phospho-D-gluconate <=> D-Glyceraldehyde 3-phosphate + Pyruvate (R05605, EC 4.1.2.14). Catalysed by 2-dehydro-3-deoxyphosphogluconate aldolase / (4S)-4-hydroxy-2-oxoglutarate aldolase: A4V00_06880.

[Further reactions]
- Acetyl-CoA => Malonyl-CoA. ATP + Acetyl-CoA + HCO3- <=> ADP + Orthophosphate + Malonyl-CoA (R00742, EC 6.4.1.2). Catalysed by acetyl-CoA carboxylase, biotin carboxylase subunit: A4V00_08760; acetyl-CoA carboxylase carboxyl transferase subunit alpha: A4V00_08770; acetyl-CoA carboxylase carboxyl transferase subunit beta: A4V00_08765; acetyl-CoA carboxylase biotin carboxyl carrier protein: A4V00_08750.
- Fumarate <=> (S)-Malate. (S)-Malate <=> Fumarate + H2O (R01082, EC 4.2.1.2). Catalysed by fumarate hydratase subunit alpha: A4V00_16915; fumarate hydratase subunit beta: A4V00_14585.
- Acetyl-CoA <=> Pyruvate. 2 Reduced ferredoxin + Acetyl-CoA + CO2 + 2 H+ <=> 2 Oxidized ferredoxin + Pyruvate + CoA (R01196, EC 1.2.7.1, 1.2.7.11). Catalysed by 2-oxoglutarate/2-oxoacid ferredoxin oxidoreductase subunit alpha: A4V00_02330; 2-oxoglutarate/2-oxoacid ferredoxin oxidoreductase subunit beta: A4V00_02325; pyruvate-ferredoxin/flavodoxin oxidoreductase: A4V00_00605.
- Acetyl-CoA <=> Pyruvate. Pyruvate + CoA + Oxidized flavodoxin <=> Acetyl-CoA + CO2 + Reduced flavodoxin (R10866, EC 1.2.8.1). Catalysed by pyruvate-ferredoxin/flavodoxin oxidoreductase: A4V00_00605.
- Pyruvate => Phosphoenolpyruvate. ATP + Pyruvate + Orthophosphate <=> AMP + Phosphoenolpyruvate + Diphosphate (R00206, EC 2.7.9.1). Catalysed by pyruvate, orthophosphate dikinase: A4V00_07525.
- Succinyl-CoA <=> 2-Oxoglutarate. 2 Reduced ferredoxin + Succinyl-CoA + CO2 + 2 H+ <=> 2 Oxidized ferredoxin + 2-Oxoglutarate + CoA (R01197, EC 1.2.7.11, 1.2.7.3). Catalysed by 2-oxoglutarate/2-oxoacid ferredoxin oxidoreductase subunit alpha: A4V00_02330; 2-oxoglutarate/2-oxoacid ferredoxin oxidoreductase subunit beta: A4V00_02325; 2-oxoglutarate ferredoxin oxidoreductase subunit delta: A4V00_02335; 2-oxoglutarate ferredoxin oxidoreductase subunit gamma: A4V00_02320.
- Glycine => L-Serine. 5,10-Methylenetetrahydrofolate + Glycine + H2O <=> Tetrahydrofolate + L-Serine (R00945, EC 2.1.2.1). Catalysed by glycine hydroxymethyltransferase: glyA (A4V00_04320).
- Hydroxypyruvate => D-Glycerate. D-Glycerate + NAD+ <=> Hydroxypyruvate + NADH + H+ (R01388, EC 1.1.1.29). Catalysed by glycerate dehydrogenase: A4V00_00880.
- D-Glycerate => 2-Phospho-D-glycerate. D-Glycerate + ATP <=> 2-Phospho-D-glycerate + ADP (R08572, EC 2.7.1.165). Catalysed by glycerate 2-kinase: A4V00_00995.
- (S)-Malate <=> Pyruvate. (S)-Malate + NAD+ <=> Pyruvate + CO2 + NADH + H+ (R00214, EC 1.1.1.38). Catalysed by malate dehydrogenase (oxaloacetate-decarboxylating): A4V00_09710.
- Acetate => Acetyl-CoA. ATP + Acetate + CoA <=> AMP + Diphosphate + Acetyl-CoA (R00235, EC 6.2.1.1). Catalysed by acetyl-CoA synthetase: A4V00_09210.
- Formate + Tetrahydrofolate => 10-Formyltetrahydrofolate. Tetrahydrofolate + Formate + ATP <=> ADP + Orthophosphate + 10-Formyltetrahydrofolate (R00943, EC 6.3.4.3). Catalysed by formate--tetrahydrofolate ligase: A4V00_17915.
- 10-Formyltetrahydrofolate => 5,10-Methenyltetrahydrofolate. 5,10-Methenyltetrahydrofolate + H2O <=> 10-Formyltetrahydrofolate + H+ (R01655, EC 3.5.4.9). Catalysed by methylenetetrahydrofolate dehydrogenase (NADP+) / methenyltetrahydrofolate cyclohydrolase: A4V00_17955.
- 5,10-Methenyltetrahydrofolate => 5,10-Methylenetetrahydrofolate. 5,10-Methylenetetrahydrofolate + NADP+ <=> 5,10-Methenyltetrahydrofolate + NADPH (R01220, EC 1.5.1.5). Catalysed by methylenetetrahydrofolate dehydrogenase (NADP+) / methenyltetrahydrofolate cyclohydrolase: A4V00_17955.
- 5,10-Methylenetetrahydrofolate => 5-Methyltetrahydrofolate. 5-Methyltetrahydrofolate + NAD+ <=> 5,10-Methylenetetrahydrofolate + NADH + H+ (R07168, EC 1.5.1.54). Catalysed by methylenetetrahydrofolate reductase (NADH): A4V00_00155.
- 3-Oxopropanoate => Acetyl-CoA. 3-Oxopropanoate + CoA + NAD+ <=> Acetyl-CoA + CO2 + NADH + H+ (R00705, EC 1.2.1.18, 1.2.1.27). Catalysed by malonate-semialdehyde dehydrogenase (acetylating) / methylmalonate-semialdehyde dehydrogenase: A4V00_00980.
- 3-Oxopropanoate => Acetyl-CoA. 3-Oxopropanoate + CoA + NADP+ <=> Acetyl-CoA + CO2 + NADPH + H+ (R00706, EC 1.2.1.18). Catalysed by malonate-semialdehyde dehydrogenase (acetylating) / methylmalonate-semialdehyde dehydrogenase: A4V00_00980.
- D-Ribose 5-phosphate <=> 5-Phospho-alpha-D-ribose 1-diphosphate. ATP + D-Ribose 5-phosphate <=> AMP + 5-Phospho-alpha-D-ribose 1-diphosphate (R01049, EC 2.7.6.1). Catalysed by ribose-phosphate pyrophosphokinase: A4V00_12195.
- alpha-D-Glucose 6-phosphate <=> beta-D-Fructose 6-phosphate (R02740, EC 5.3.1.9). Catalysed by glucose-6-phosphate isomerase: A4V00_04770.
- L-Serine => Ammonia + Pyruvate. L-Serine <=> Pyruvate + Ammonia (R00220, EC 4.3.1.17, 4.3.1.19). Catalysed by L-serine dehydratase: A4V00_09780; threonine dehydratase: A4V00_04380.

[Modules complete in this genome]
- Cysteine biosynthesis, serine => cysteine (M00021)
- Citrate cycle, first carbon oxidation, oxaloacetate => 2-oxoglutarate (M00010)
- Glycolysis, core module involving three-carbon compounds (M00002)
- PRPP biosynthesis, ribose-5P => PRPP (M00005)
- Glycolysis (Embden-Meyerhof pathway), glucose => pyruvate (M00001)
- Phosphate acetyltransferase-acetate kinase pathway, acetyl-CoA => acetate (M00579)
- Pyruvate oxidation, pyruvate => acetyl-CoA (M00307)
